Fatty acid metabolism in an organism that the file does not name
Subsystem of ecKmarx (ecModels, model), a genome-scale metabolic model of an organism that the file does not name. It holds 20 reactions and 8 genes.

1. Butanoyl-CoA:oxygen 2-oxidoreductase, EC 1.3.3.6, 1.3.99.3, 1.3.99.-
   butanoyl-CoA + FAD + H+ => crotonoyl-CoA + FADH2  (cytoplasm)
   Genes: ACAD11 [KLMA_60029] or POX1 [KLMA_20263]

2. (S)-3-Hydroxybutanoyl-CoA hydro-lyase (reversible), EC 4.2.1.17, 4.2.1.55
   crotonoyl-CoA + H2O => (S)-3-hydroxybutanoyl-CoA  (cytoplasm)
   Genes: FOX2 [KLMA_70426]

3. (S)-3-Hydroxybutanoyl-CoA hydro-lyase, EC 4.2.1.17, 4.2.1.55
   (S)-3-hydroxybutanoyl-CoA => crotonoyl-CoA + H2O  (cytoplasm)
   Genes: FOX2 [KLMA_70426]

4. (S)-3-Hydroxybutanoyl-CoA:NAD+ oxidoreductase (arm)
   (S)-3-hydroxybutanoyl-CoA + NAD => pmet_r_0183  (cytoplasm)
   Genes: FOX2 [KLMA_70426] or KLMA_30357

5. (S)-3-Hydroxybutanoyl-CoA:NAD+ oxidoreductase (No1)
   pmet_r_0183 + 1.8519e-05 prot_W0TJE4 => acetoacetyl-CoA + H+ + NADH  (cytoplasm)
   Genes: FOX2 [KLMA_70426]

6. Acetyl-CoA:acetyl-CoA C-acetyltransferase (reversible), EC 2.3.1.9
   acetoacetyl-CoA + coenzyme A => 2 acetyl-CoA  (cytoplasm)
   Genes: ERG10 [KLMA_60383]

7. Acetyl-CoA:acetyl-CoA C-acetyltransferase, EC 2.3.1.9
   2 acetyl-CoA => acetoacetyl-CoA + coenzyme A  (cytoplasm)
   Genes: ERG10 [KLMA_60383]

8. (S)-3-Hydroxybutanoyl-CoA:NAD+ oxidoreductase (reversible) (arm)
   acetoacetyl-CoA + H+ + NADH => pmet_r_0183_REV  (cytoplasm)
   Genes: FOX2 [KLMA_70426] or KLMA_30357

9. (S)-3-Hydroxybutanoyl-CoA:NAD+ oxidoreductase (reversible) (No1)
   2.3641e-06 prot_W0TJE4 + pmet_r_0183_REV => (S)-3-hydroxybutanoyl-CoA + NAD  (cytoplasm)
   Genes: FOX2 [KLMA_70426]

10. (S)-3-Hydroxybutanoyl-CoA:NAD+ oxidoreductase (reversible) (No2)
   2.3641e-06 prot_W0T7P9 + pmet_r_0183_REV => (S)-3-hydroxybutanoyl-CoA + NAD  (cytoplasm)
   Genes: KLMA_30357

11. (S)-3-Hydroxybutanoyl-CoA:NAD+ oxidoreductase (No2)
   pmet_r_0183 + 1.8519e-05 prot_W0T7P9 => acetoacetyl-CoA + H+ + NADH  (cytoplasm)
   Genes: KLMA_30357

12. Octanoyl-CoA:oxygen 2-oxidoreductase, EC 1.3.3.6, 1.3.99.3, 1.3.99.13, 1.3.99.-
   FAD + H+ + octanoyl-CoA => FADH2 + trans-oct-2-enoyl-CoA  (cytoplasm)
   Genes: ACAD11 [KLMA_60029] or POX1 [KLMA_20263]

13. Lauroyl-CoA:(acceptor) 2,3-oxidoreductase, EC 1.3.3.6, 1.3.99.3, 1.3.99.13, 1.3.99.-
   FAD + H+ + lauroyl-CoA => FADH2 + trans-dodec-2-enoyl-CoA  (cytoplasm)
   Genes: ACAD11 [KLMA_60029] or POX1 [KLMA_20263]

14. Tetradecanoyl-CoA:(acceptor) 2,3-oxidoreductase, EC 1.3.3.6, 1.3.99.3, 1.3.99.13, 1.3.99.-
   FAD + H+ + myristoyl-CoA => FADH2 + trans-tetradec-2-enoyl-CoA  (cytoplasm)
   Genes: ACAD11 [KLMA_60029] or POX1 [KLMA_20263]

15. Hexanoyl-CoA:(acceptor) 2,3-oxidoreductase, EC 1.3.3.6, 1.3.99.3, 1.3.99.13, 1.3.99.-
   FAD + H+ + hexanoyl-CoA => FADH2 + trans-hex-2-enoyl-CoA  (cytoplasm)
   Genes: ACAD11 [KLMA_60029] or POX1 [KLMA_20263]

16. Decanoyl-CoA:(acceptor) 2,3-oxidoreductase, EC 1.3.3.6, 1.3.99.3, 1.3.99.13, 1.3.99.-
   decanoyl-CoA + FAD + H+ => FADH2 + trans-dec-2-enoyl-CoA  (cytoplasm)
   Genes: ACAD11 [KLMA_60029] or POX1 [KLMA_20263]

17. Palmitoyl-CoA:oxygen 2-oxidoreductase, EC 1.3.3.6, 1.3.99.3, 1.3.99.13, 1.3.99.-
   FAD + H+ + palmitoyl-CoA => FADH2 + hexadec-2-enoyl-CoA  (cytoplasm)
   Genes: ACAD11 [KLMA_60029] or POX1 [KLMA_20263]

18. Palmitate:CoA ligase (AMP-forming), EC 6.2.1.3
   ATP + coenzyme A + palmitate => AMP + diphosphate + palmitoyl-CoA  (cytoplasm)
   Genes: FAA1 [KLMA_30088] or FAA2 [KLMA_70312]

19. Palmitaldehyde:NAD+ oxidoreductase, EC 1.2.1.48
   H2O + hexadecanal + NAD => 2 H+ + NADH + palmitate  (cytoplasm)
   Genes: HFD1 [KLMA_30107]

20. Palmitaldehyde:NAD+ oxidoreductase (reversible), EC 1.2.1.48
   2 H+ + NADH + palmitate => H2O + hexadecanal + NAD  (cytoplasm)
   Genes: HFD1 [KLMA_30107]

Genes: ERG10, ACAD11, POX1, FAA1, FAA2, HFD1, FOX2, KLMA_30357